Pathway: Carbon metabolism - Jeotgalibaca ciconiae
KEGG pathway jeh01200
Organism: Jeotgalibaca ciconiae (Prokaryotes > Bacteria > Bacilli > Jeotgalibaca)
The steps and any description are KEGG's general ones. This genome's genes are matched to them by orthology.
Class: Pathway map

[Pentose phosphate pathway (Pentose phosphate cycle) (module M00004, complete in this genome)]
Step 1: beta-D-Glucose 6-phosphate => D-Glucono-1,5-lactone 6-phosphate. beta-D-Glucose 6-phosphate + NADP+ <=> D-Glucono-1,5-lactone 6-phosphate + NADPH + H+ (R02736, EC 1.1.1.363, 1.1.1.49). Catalysed by glucose-6-phosphate 1-dehydrogenase: EJN90_11700. Alternatively: beta-D-Glucose 6-phosphate + NAD+ <=> D-Glucono-1,5-lactone 6-phosphate + NADH + H+ (R10907, EC 1.1.1.363). Catalysed by glucose-6-phosphate 1-dehydrogenase: EJN90_11700.
Step 2: D-Glucono-1,5-lactone 6-phosphate => 6-Phospho-D-gluconate. D-Glucono-1,5-lactone 6-phosphate + H2O <=> 6-Phospho-D-gluconate (R02035, EC 3.1.1.31). Catalysed by 6-phosphogluconolactonase: EJN90_00540.
Step 3: 6-Phospho-D-gluconate => D-Ribulose 5-phosphate. 6-Phospho-D-gluconate + NADP+ <=> D-Ribulose 5-phosphate + CO2 + NADPH + H+ (R01528, EC 1.1.1.44). Catalysed by 6-phosphogluconate dehydrogenase: gndA (EJN90_11770). Alternatively: 6-Phospho-D-gluconate + NAD+ <=> D-Ribulose 5-phosphate + CO2 + NADH + H+ (R10221, EC 1.1.1.343). Catalysed by 6-phosphogluconate dehydrogenase: gndA.
Step 4: D-Ribulose 5-phosphate <=> D-Xylulose 5-phosphate (R01529, EC 5.1.3.1). Catalysed by ribulose-phosphate 3-epimerase: EJN90_09365, EJN90_11455.
Step 5: From the product of step 3: D-Ribulose 5-phosphate <=> D-Ribose 5-phosphate. D-Ribose 5-phosphate <=> D-Ribulose 5-phosphate (R01056, EC 5.3.1.6). Catalysed by ribose 5-phosphate isomerase A: rpiA (EJN90_01210).
Step 6: D-Ribose 5-phosphate + D-Xylulose 5-phosphate <=> Sedoheptulose 7-phosphate + D-Glyceraldehyde 3-phosphate. Sedoheptulose 7-phosphate + D-Glyceraldehyde 3-phosphate <=> D-Ribose 5-phosphate + D-Xylulose 5-phosphate (R01641, EC 2.2.1.1). Catalysed by transketolase: tkt (EJN90_07645), tkt (EJN90_09395).
Step 7: Sedoheptulose 7-phosphate + D-Glyceraldehyde 3-phosphate <=> D-Erythrose 4-phosphate + D-Fructose 6-phosphate (R08575, EC 2.2.1.2). Catalysed by transaldolase: EJN90_09355, fsa (EJN90_09390).
Step 8: D-Erythrose 4-phosphate + D-Xylulose 5-phosphate <=> D-Fructose 6-phosphate + D-Glyceraldehyde 3-phosphate. D-Fructose 6-phosphate + D-Glyceraldehyde 3-phosphate <=> D-Erythrose 4-phosphate + D-Xylulose 5-phosphate (R01067, EC 2.2.1.1). Catalysed by transketolase: tkt.
Step 9: D-Fructose 6-phosphate <=> alpha-D-Glucose 6-phosphate. alpha-D-Glucose 6-phosphate <=> D-Fructose 6-phosphate (R13199, EC 5.3.1.9). Catalysed by glucose-6-phosphate isomerase: EJN90_13405.
Step 10: alpha-D-Glucose 6-phosphate <=> beta-D-Glucose 6-phosphate (R02739, EC 5.3.1.9). Catalysed by glucose-6-phosphate isomerase: EJN90_13405.

[Glycolysis (Embden-Meyerhof pathway), glucose => pyruvate (module M00001, complete in this genome)]
Step 1: alpha-D-Glucose => alpha-D-Glucose 6-phosphate. ATP + alpha-D-Glucose <=> ADP + alpha-D-Glucose 6-phosphate (R01786, EC 2.7.1.2). Catalysed by glucokinase: EJN90_02680, EJN90_11755.
Step 2: alpha-D-Glucose 6-phosphate <=> D-Fructose 6-phosphate. Reaction R13199 (EJN90_13405), as in step 9 of module M00004.
Step 3: D-Fructose 6-phosphate => D-Fructose 1,6-bisphosphate. ATP + D-Fructose 6-phosphate <=> ADP + D-Fructose 1,6-bisphosphate (R00756, EC 2.7.1.11). Catalysed by 6-phosphofructokinase 1: pfkA (EJN90_11915).
Step 4: D-Fructose 1,6-bisphosphate <=> Glycerone phosphate + D-Glyceraldehyde 3-phosphate (R01068, EC 4.1.2.13). Catalysed by fructose-bisphosphate aldolase, class I: EJN90_09540.
Step 5: Glycerone phosphate <=> D-Glyceraldehyde 3-phosphate. D-Glyceraldehyde 3-phosphate <=> Glycerone phosphate (R01015, EC 5.3.1.1). Catalysed by triosephosphate isomerase (TIM): EJN90_00355.
Step 6: D-Glyceraldehyde 3-phosphate <=> 3-Phospho-D-glyceroyl phosphate. D-Glyceraldehyde 3-phosphate + Orthophosphate + NAD+ <=> 3-Phospho-D-glyceroyl phosphate + NADH + H+ (R01061, EC 1.2.1.12). Catalysed by glyceraldehyde 3-phosphate dehydrogenase (phosphorylating): gap (EJN90_00365).
Step 7: 3-Phospho-D-glyceroyl phosphate <=> 3-Phospho-D-glycerate. ATP + 3-Phospho-D-glycerate <=> ADP + 3-Phospho-D-glyceroyl phosphate (R01512, EC 2.7.2.3). Catalysed by phosphoglycerate kinase: EJN90_00360.
Step 8: 3-Phospho-D-glycerate <=> 2-Phospho-D-glycerate. 2-Phospho-D-glycerate <=> 3-Phospho-D-glycerate (R01518, EC 5.4.2.11, 5.4.2.12). Catalysed by 2,3-bisphosphoglycerate-dependent phosphoglycerate mutase: EJN90_11445; 2,3-bisphosphoglycerate-independent phosphoglycerate mutase: EJN90_00350.
Step 9: 2-Phospho-D-glycerate <=> Phosphoenolpyruvate. 2-Phospho-D-glycerate <=> Phosphoenolpyruvate + H2O (R00658, EC 4.2.1.11). Catalysed by enolase 1/2/3: EJN90_00345.
Step 10: Phosphoenolpyruvate => Pyruvate. ATP + Pyruvate <=> ADP + Phosphoenolpyruvate (R00200, EC 2.7.1.40). Catalysed by pyruvate kinase: pyk (EJN90_11920).

[Glycine cleavage system (module M00621, complete in this genome)]
Step 1: Glycine + Lipoylprotein <=> [Protein]-S8-aminomethyldihydrolipoyllysine + CO2 (R03425, EC 1.4.4.2). Catalysed by glycine cleavage system P protein (glycine dehydrogenase) subunit 1: EJN90_00840; glycine cleavage system P protein (glycine dehydrogenase) subunit 2: EJN90_00835.
Step 2: [Protein]-S8-aminomethyldihydrolipoyllysine + Tetrahydrofolate <=> Dihydrolipoylprotein + 5,10-Methylenetetrahydrofolate + Ammonia (R04125, EC 2.1.2.10). Catalysed by glycine cleavage system T protein (aminomethyltransferase): gcvT (EJN90_00850).
Step 3: Dihydrolipoylprotein => Lipoylprotein. Dihydrolipoylprotein + NAD+ <=> Lipoylprotein + NADH + H+ (R03815, EC 1.8.1.4). Catalysed by dihydrolipoyl dehydrogenase: lpdA (EJN90_11240).
Step 4: From the substrate of step 2: Glycine + Tetrahydrofolate => Ammonia + 5,10-Methylenetetrahydrofolate. Glycine + Tetrahydrofolate + NAD+ <=> 5,10-Methylenetetrahydrofolate + Ammonia + CO2 + NADH + H+ (R01221, EC 1.4.1.27). Catalysed by glycine cleavage system P protein (glycine dehydrogenase) subunit 1: EJN90_00840; glycine cleavage system P protein (glycine dehydrogenase) subunit 2: EJN90_00835; dihydrolipoyl dehydrogenase: lpdA; glycine cleavage system T protein (aminomethyltransferase): gcvT; glycine cleavage system H protein: EJN90_00245, gcvH (EJN90_00845).

[Citrate cycle, first carbon oxidation, oxaloacetate => 2-oxoglutarate (module M00010, complete in this genome)]
Step 1: Oxaloacetate + Acetyl-CoA <=> Citrate. Citrate + CoA <=> Acetyl-CoA + H2O + Oxaloacetate (R00351, EC 2.3.3.5). Catalysed by 2-methylcitrate synthase: EJN90_00385.
Step 2: Citrate => Isocitrate. Citrate <=> cis-Aconitate + H2O (R01325, EC 4.2.1.3). Catalysed by aconitate hydratase A / 2-methylisocitrate dehydratase: acnA (EJN90_00390). Then: Isocitrate <=> cis-Aconitate + H2O (R01900, EC 4.2.1.3). Catalysed by aconitate hydratase A / 2-methylisocitrate dehydratase: acnA. Alternatively: Citrate <=> Isocitrate (R01324, EC 4.2.1.3). Catalysed by aconitate hydratase A / 2-methylisocitrate dehydratase: acnA.
Step 3: Isocitrate => 2-Oxoglutarate. Isocitrate + NADP+ <=> Oxalosuccinate + NADPH + H+ (R01899, EC 1.1.1.42). Catalysed by isocitrate dehydrogenase: EJN90_00380. Then: Oxalosuccinate <=> 2-Oxoglutarate + CO2 (R00268, EC 1.1.1.42). Catalysed by isocitrate dehydrogenase: EJN90_00380. Alternatively: Isocitrate + NADP+ <=> 2-Oxoglutarate + CO2 + NADPH + H+ (R00267, EC 1.1.1.42). Catalysed by isocitrate dehydrogenase: EJN90_00380.

[Cysteine biosynthesis, serine => cysteine (module M00021, complete in this genome)]
Step 1: L-Serine => O-Acetyl-L-serine. L-Serine + Acetyl-CoA <=> O-Acetyl-L-serine + CoA (R00586, EC 2.3.1.30). Catalysed by serine O-acetyltransferase: cysE (EJN90_02480).
Step 2: O-Acetyl-L-serine + Hydrogen sulfide => L-Cysteine. O-Acetyl-L-serine + Hydrogen sulfide <=> L-Cysteine + Acetate (R00897, EC 2.5.1.47). Catalysed by cysteine synthase: cysK (EJN90_02845), EJN90_03630.

[Phosphate acetyltransferase-acetate kinase pathway, acetyl-CoA => acetate (module M00579, complete in this genome)]
Step 1: Acetyl-CoA <=> Acetyl phosphate. Acetyl-CoA + Orthophosphate <=> CoA + Acetyl phosphate (R00230, EC 2.3.1.8). Catalysed by phosphate acetyltransferase: pta (EJN90_01275).
Step 2: Acetyl phosphate <=> Acetate. ATP + Acetate <=> ADP + Acetyl phosphate (R00315, EC 2.7.2.1). Catalysed by acetate kinase: EJN90_11070.

[Semi-phosphorylative Entner-Doudoroff pathway, gluconate => glycerate-3P (module M00308, partly present)]
Step 1: D-Gluconic acid => 2-Dehydro-3-deoxy-D-gluconate. Reaction R01538. No gene is listed for this step.
Step 2: 2-Dehydro-3-deoxy-D-gluconate => 2-Dehydro-3-deoxy-6-phospho-D-gluconate. ATP + 2-Dehydro-3-deoxy-D-gluconate <=> ADP + 2-Dehydro-3-deoxy-6-phospho-D-gluconate (R01541, EC 2.7.1.45). Catalysed by 2-dehydro-3-deoxygluconokinase: EJN90_04175.
Step 3: 2-Dehydro-3-deoxy-6-phospho-D-gluconate <=> D-Glyceraldehyde 3-phosphate + Pyruvate (R05605, EC 4.1.2.14). Catalysed by 2-dehydro-3-deoxyphosphogluconate aldolase / (4S)-4-hydroxy-2-oxoglutarate aldolase: eda (EJN90_03925).
Step 4: D-Glyceraldehyde 3-phosphate <=> 3-Phospho-D-glyceroyl phosphate. Reaction R01061 (gap), as in step 6 of module M00001.
Step 5: 3-Phospho-D-glyceroyl phosphate <=> 3-Phospho-D-glycerate. Reaction R01512 (EJN90_00360), as in step 7 of module M00001.

[Serine biosynthesis, glycerate-3P => serine (module M00020, partly present)]
Step 1: 3-Phospho-D-glycerate => 3-Phosphonooxypyruvate. 3-Phospho-D-glycerate + NAD+ <=> 3-Phosphonooxypyruvate + NADH + H+ (R01513, EC 1.1.1.95). Catalysed by D-3-phosphoglycerate dehydrogenase / 2-oxoglutarate reductase: EJN90_00325.
Step 2: 3-Phosphonooxypyruvate => O-Phospho-L-serine. O-Phospho-L-serine + 2-Oxoglutarate <=> 3-Phosphonooxypyruvate + L-Glutamate (R04173, EC 2.6.1.52). Catalysed by phosphoserine aminotransferase: serC (EJN90_00330).
Step 3: O-Phospho-L-serine => L-Serine. Reaction R00582. No gene is listed for this step.

[Further reactions]
- Acetyl-CoA => Malonyl-CoA. ATP + Acetyl-CoA + HCO3- <=> ADP + Orthophosphate + Malonyl-CoA (R00742, EC 6.4.1.2). Catalysed by acetyl-CoA carboxylase, biotin carboxylase subunit: EJN90_12920; acetyl-CoA carboxylase carboxyl transferase subunit alpha: accA (EJN90_12910); acetyl-CoA carboxylase carboxyl transferase subunit beta: EJN90_12915; acetyl-CoA carboxylase biotin carboxyl carrier protein: accB (EJN90_12930).
- Fumarate <=> (S)-Malate. (S)-Malate <=> Fumarate + H2O (R01082, EC 4.2.1.2). Catalysed by fumarate hydratase, class II: fumC (EJN90_04630).
- Acetoacetyl-CoA <=> Acetyl-CoA. 2 Acetyl-CoA <=> CoA + Acetoacetyl-CoA (R00238, EC 2.3.1.9). Catalysed by acetyl-CoA C-acetyltransferase: EJN90_01715.
- D-Erythrose 4-phosphate + Glycerone phosphate => Sedoheptulose 1,7-bisphosphate. Sedoheptulose 1,7-bisphosphate <=> Glycerone phosphate + D-Erythrose 4-phosphate (R01829, EC 4.1.2.13). Catalysed by fructose-bisphosphate aldolase, class I: EJN90_09540.
- Pyruvate => Oxaloacetate. ATP + Pyruvate + HCO3- <=> ADP + Orthophosphate + Oxaloacetate (R00344, EC 6.4.1.1). Catalysed by pyruvate carboxylase: EJN90_00855.
- Glycine => L-Serine. 5,10-Methylenetetrahydrofolate + Glycine + H2O <=> Tetrahydrofolate + L-Serine (R00945, EC 2.1.2.1). Catalysed by glycine hydroxymethyltransferase: EJN90_00470.
- (S)-Malate <=> Pyruvate. (S)-Malate + NAD+ <=> Pyruvate + CO2 + NADH + H+ (R00214, EC 1.1.1.38). Catalysed by malate dehydrogenase (oxaloacetate-decarboxylating): EJN90_04635.
- Formate + Tetrahydrofolate => 10-Formyltetrahydrofolate. Tetrahydrofolate + Formate + ATP <=> ADP + Orthophosphate + 10-Formyltetrahydrofolate (R00943, EC 6.3.4.3). Catalysed by formate--tetrahydrofolate ligase: EJN90_12290.
- 10-Formyltetrahydrofolate => 5,10-Methenyltetrahydrofolate. 5,10-Methenyltetrahydrofolate + H2O <=> 10-Formyltetrahydrofolate + H+ (R01655, EC 3.5.4.9). Catalysed by methylenetetrahydrofolate dehydrogenase (NADP+) / methenyltetrahydrofolate cyclohydrolase: folD (EJN90_13025).
- 5,10-Methenyltetrahydrofolate => 5,10-Methylenetetrahydrofolate. 5,10-Methylenetetrahydrofolate + NADP+ <=> 5,10-Methenyltetrahydrofolate + NADPH (R01220, EC 1.5.1.5). Catalysed by methylenetetrahydrofolate dehydrogenase (NADP+) / methenyltetrahydrofolate cyclohydrolase: folD.
- 5,10-Methylenetetrahydrofolate => 5-Methyltetrahydrofolate. 5-Methyltetrahydrofolate + NAD+ <=> 5,10-Methylenetetrahydrofolate + NADH + H+ (R07168, EC 1.5.1.54). Catalysed by methylenetetrahydrofolate reductase (NADH): metF (EJN90_09145).
- Oxaloacetate => Phosphoenolpyruvate. ATP + Oxaloacetate <=> ADP + Phosphoenolpyruvate + CO2 (R00341, EC 4.1.1.49). Catalysed by phosphoenolpyruvate carboxykinase (ATP): EJN90_12200.
- D-Ribose 5-phosphate <=> 5-Phospho-alpha-D-ribose 1-diphosphate. ATP + D-Ribose 5-phosphate <=> AMP + 5-Phospho-alpha-D-ribose 1-diphosphate (R01049, EC 2.7.6.1). Catalysed by ribose-phosphate pyrophosphokinase: EJN90_00205, EJN90_03695, EJN90_13780.
- (Z)-But-2-ene-1,2,3-tricarboxylate <=> (2S,3R)-3-Hydroxybutane-1,2,3-tricarboxylate. (2S,3R)-3-Hydroxybutane-1,2,3-tricarboxylate <=> (Z)-But-2-ene-1,2,3-tricarboxylate + H2O (R04425, EC 4.2.1.99). Catalysed by aconitate hydratase A / 2-methylisocitrate dehydratase: acnA.
- Pyruvate => Acetyl-CoA. Pyruvate + CoA + NAD+ <=> Acetyl-CoA + CO2 + NADH + H+ (R00209, EC 1.2.1.104). Catalysed by pyruvate dehydrogenase E1 component subunit alpha: pdhA (EJN90_11225); pyruvate dehydrogenase E1 component subunit beta: EJN90_11230; dihydrolipoyl dehydrogenase: lpdA; pyruvate dehydrogenase E2 component (dihydrolipoyllysine-residue acetyltransferase): EJN90_11235.
- Crotonoyl-CoA => Butanoyl-CoA. Butanoyl-CoA + NAD+ <=> Crotonoyl-CoA + NADH + H+ (R01171, EC 1.3.1.44). Catalysed by enoyl-[acyl-carrier protein] reductase / trans-2-enoyl-CoA reductase (NAD+): EJN90_04745.
- 2-Oxoglutarate => Succinyl-CoA. 2-Oxoglutarate + CoA + NAD+ <=> Succinyl-CoA + CO2 + NADH + H+ (R08549, EC 1.2.1.105). Catalysed by dihydrolipoyl dehydrogenase: lpdA.
- alpha-D-Glucose 6-phosphate <=> beta-D-Fructose 6-phosphate (R02740, EC 5.3.1.9). Catalysed by glucose-6-phosphate isomerase: EJN90_13405.
- L-Serine => Ammonia + Pyruvate. L-Serine <=> Pyruvate + Ammonia (R00220, EC 4.3.1.17, 4.3.1.19). Catalysed by L-serine dehydratase: EJN90_01215, sdaAA (EJN90_01220); threonine dehydratase: ilvA (EJN90_12485).
- Ammonia => Carbamoyl phosphate. ATP + Ammonia + HCO3- <=> ADP + Carbamoyl phosphate + H2O (R00150, EC 2.7.2.2). Catalysed by carbamate kinase: arcC (EJN90_04045).
- D-Gluconic acid => 6-Phospho-D-gluconate. ATP + D-Gluconic acid <=> ADP + 6-Phospho-D-gluconate (R01737, EC 2.7.1.12). Catalysed by gluconokinase: EJN90_01765.
- Formaldehyde => Formate. S-Formylglutathione + H2O <=> Formate + Glutathione (R00527, EC 3.1.2.12). Catalysed by S-formylglutathione hydrolase: fghA (EJN90_04750).
- Formaldehyde => Formate. S-(Hydroxymethyl)glutathione + NAD+ <=> S-Formylglutathione + NADH + H+ (R06983, EC 1.1.1.284). Catalysed by S-(hydroxymethyl)glutathione dehydrogenase / alcohol dehydrogenase: EJN90_04755.

[Modules complete in this genome]
- Cysteine biosynthesis, serine => cysteine (M00021)
- Citrate cycle, first carbon oxidation, oxaloacetate => 2-oxoglutarate (M00010)
- Glycolysis, core module involving three-carbon compounds (M00002)
- Pentose phosphate pathway (Pentose phosphate cycle) (M00004)
- PRPP biosynthesis, ribose-5P => PRPP (M00005)
- Pentose phosphate pathway, oxidative phase, glucose-6P => ribulose-5P (M00006)
- Glycolysis (Embden-Meyerhof pathway), glucose => pyruvate (M00001)
- Pentose phosphate pathway, non-oxidative phase, fructose-6P => ribose-5P (M00007)
- Glycine cleavage system (M00621)
- Phosphate acetyltransferase-acetate kinase pathway, acetyl-CoA => acetate (M00579)
- Pyruvate oxidation, pyruvate => acetyl-CoA (M00307)
